Taurine and hypotaurine metabolism - Escherichia coli O7:K1 IAI39 (ExPEC)
KEGG pathway ect00430
Organism: Escherichia coli O7:K1 IAI39 (ExPEC) (Prokaryotes > Bacteria > Enterobacteria > Escherichia)
Genes are placed on KEGG's reference pathway by orthology. The organism may not use every step.
Class: Metabolism > Metabolism of other amino acids

Phosphate acetyltransferase-acetate kinase pathway, acetyl-CoA => acetate (module M00579, complete in this genome)
Step 1: Acetyl-CoA <=> Acetyl phosphate. Acetyl-CoA + Orthophosphate <=> CoA + Acetyl phosphate (R00230, EC 2.3.1.8). Catalysed by phosphate acetyltransferase: pta (ECIAI39_2444); putative phosphotransacetylase: ECIAI39_4214.
Step 2: Acetyl phosphate <=> Acetate. ATP + Acetate <=> ADP + Acetyl phosphate (R00315, EC 2.7.2.1). Catalysed by acetate kinase: ackA (ECIAI39_2443).

Further reactions
L-Cysteate => Taurine. L-Cysteate <=> Taurine + CO2 (R01682, EC 4.1.1.15). Catalysed by glutamate decarboxylase: gadB (ECIAI39_1758), gadA (ECIAI39_4020).
Taurine => 5-L-Glutamyl-taurine. (5-L-Glutamyl)-peptide + Taurine <=> Peptide + 5-L-Glutamyl-taurine (R01687, EC 2.3.2.2). Catalysed by gamma-glutamyltranspeptidase / glutathione hydrolase: ggt (ECIAI39_3927).
Taurine => Aminoacetaldehyde + Sulfite. Taurine + 2-Oxoglutarate + Oxygen <=> Sulfite + Aminoacetaldehyde + Succinate + CO2 (R05320, EC 1.14.11.17). Catalysed by taurine dioxygenase: tauD (ECIAI39_0313).
3-Sulfino-L-alanine => Hypotaurine. 3-Sulfino-L-alanine <=> Hypotaurine + CO2 (R02466, EC 4.1.1.15). Catalysed by glutamate decarboxylase: gadB, gadA.

Modules complete in this genome
Phosphate acetyltransferase-acetate kinase pathway, acetyl-CoA => acetate (M00579)
